Carbon fixation pathways in prokaryotes - Salmonella enterica subsp. enterica serovar Enteritidis EC20090332
KEGG pathway senv00720
Organism: Salmonella enterica subsp. enterica serovar Enteritidis EC20090332 (Prokaryotes > Bacteria > Enterobacteria > Salmonella)
Derived from the reference map by orthology, which does not show that the pathway is active here.
Class: Metabolism > Energy metabolism

Carbon fixation is an important pathway for autotrophs living in various environments. Plants and cyanobacteria fix CO2 as organic compounds using solar energy mainly by the reductive pentose phosphate cycle (also called Calvin cycle, Calvin-Benson cycle, or Calvin-Benson-Bassham cycle). There are, at least, five additional carbon fixation pathways known to exist in autotrophic bacteria and archaea, which differ in reducing compounds, energy source, and oxygen sensitivity of enzymes. (i) The reductive citric acid cycle (Arnon-Buchanan cycle) is found in microaerophiles and anaerobes, such as green sulfur bacteria. In one complete turn of this cycle, four molecules of CO2 are fixed by the enzymes that are sensitive to oxygen, resulting in the production of one molecule of oxaloacetate, which is itself an intermediate of the cycle. (ii) The reductive acetyl-CoA pathway (Wood-Ljungdahl pathway) is found in strictly anaerobic bacteria and archaea (Proteobacteria, Planctomycetes, Spirochaetes, and Euryarchaeota), some of which are methane-forming. A bifunctional enzyme, carbon monoxide dehydrogenase/acetyl-CoA synthase, catalyzes the reactions from CO2 to CO and from CO2 to a methyl group, and then to generate acetyl-CoA. (iii) The 3-hydroxypropionate bicycle is found in some green non-sulphur bacteria of the family Chloroflexaceae. In one complete turn of this bicycle, three molecules of bicarbonate are converted into one molecule of pyruvate. In addition, this bicycle provides the secondary benefit of useful intermediates for biosynthesis: acetyl-CoA, glyoxylate, and succinyl-CoA. (iv) The hydroxypropionate-hydroxybutyrate cycle is found in aerobic Crenarchaeota, Acidianus, Metallosphaera, and Sulfolobales. Some of the intermediates and the carboxylation reactions are the same as in the 3-hydroxypropionate bicycle. One complete turn of this cycle generates two molecules of acetyl-CoA, one of which is reutilized in the the cycle and the other is removed for cell material biosynthesis. (v) The dicarboxylate-hydroxybutyrate cycle was named after its intermediates: succinate (a kind of dicarboxylate) and hydroxybutyrate. This cycle has been found only in Ignicoccus hospitals, a strictly anaerobic hyperthermophilic archaea. Recent genome study suggests that this cycle may exist in Desulfurococcales (to which Ignicoccus belongs) and Thermoproteales (a taxon close to the origin of archaea). The first half of the cycle, from acetyl-CoA to succinate-CoA, corresponds to the reductive citric acid cycle and the latter half of the cycle, from succinate-CoA to two molecules of acetyl-CoA, corresponds to the hydroxypropionate-hydroxybutyrate cycle.

## Phosphate acetyltransferase-acetate kinase pathway, acetyl-CoA => acetate (module M00579, complete in this genome)
(1) Acetyl-CoA <=> Acetyl phosphate. Acetyl-CoA + Orthophosphate <=> CoA + Acetyl phosphate (R00230, EC 2.3.1.8). Catalysed by phosphate acetyltransferase: AU39_11740.
(2) Acetyl phosphate <=> Acetate. ATP + Acetate <=> ADP + Acetyl phosphate (R00315, EC 2.7.2.1). Catalysed by acetate kinase: AU39_11735.

## Reductive citrate cycle (Arnon-Buchanan cycle) (module M00173, partly present)
(1) Acetyl-CoA => Pyruvate. 2 Reduced ferredoxin + Acetyl-CoA + CO2 + 2 H+ <=> 2 Oxidized ferredoxin + Pyruvate + CoA (R01196, EC 1.2.7.1). Catalysed by pyruvate-ferredoxin/flavodoxin oxidoreductase: AU39_07240. Alternatively: Pyruvate + CoA + Oxidized flavodoxin <=> Acetyl-CoA + CO2 + Reduced flavodoxin (R10866, EC 1.2.8.1). Catalysed by pyruvate-ferredoxin/flavodoxin oxidoreductase: AU39_07240.
(2) Pyruvate => Phosphoenolpyruvate. ATP + Pyruvate + H2O <=> AMP + Phosphoenolpyruvate + Orthophosphate (R00199, EC 2.7.9.2). Catalysed by pyruvate, water dikinase: AU39_08785.
(3) Phosphoenolpyruvate => Oxaloacetate. Orthophosphate + Oxaloacetate <=> H2O + Phosphoenolpyruvate + CO2 (R00345, EC 4.1.1.31). Catalysed by phosphoenolpyruvate carboxylase: AU39_20265.
(4) Oxaloacetate => (S)-Malate. (S)-Malate + NAD+ <=> Oxaloacetate + NADH + H+ (R00342, EC 1.1.1.37). Catalysed by malate dehydrogenase: AU39_16465.
(5) (S)-Malate <=> Fumarate. (S)-Malate <=> Fumarate + H2O (R01082, EC 4.2.1.2). Catalysed by fumarate hydratase D: AU39_08595; fumarate hydratase, class I: AU39_08190, AU39_21075; fumarate hydratase subunit alpha: AU39_03675; fumarate hydratase subunit beta: AU39_03670; fumarate hydratase, class II: fumC (AU39_08185).
(6) Fumarate <=> Succinate. Quinone + Succinate <=> Hydroquinone + Fumarate (R02164, EC 1.3.5.1). Catalysed by succinate dehydrogenase flavoprotein subunit: sdhA (AU39_03525); succinate dehydrogenase iron-sulfur subunit: sdhB (AU39_03530); succinate dehydrogenase cytochrome b subunit: sdhC (AU39_03515); succinate dehydrogenase membrane anchor subunit: sdhD (AU39_03520); succinate dehydrogenase flavoprotein subunit: AU39_21275; succinate dehydrogenase iron-sulfur subunit: AU39_21270; succinate dehydrogenase subunit C: AU39_21265; succinate dehydrogenase subunit D: AU39_21260.
(7) Succinate => Succinyl-CoA. ATP + Succinate + CoA <=> ADP + Orthophosphate + Succinyl-CoA (R00405, EC 6.2.1.5). Catalysed by succinyl-CoA synthetase alpha subunit: AU39_03550; succinyl-CoA synthetase beta subunit: sucC (AU39_03545).
(8) Succinyl-CoA => 2-Oxoglutarate. Reaction R01197. No gene is listed for this step.
(9) 2-Oxoglutarate => Isocitrate. Isocitrate + NADP+ <=> 2-Oxoglutarate + CO2 + NADPH + H+ (R00267, EC 1.1.1.42). Catalysed by isocitrate dehydrogenase: AU39_09390.
(10) Isocitrate => cis-Aconitate. Isocitrate <=> cis-Aconitate + H2O (R01900, EC 4.2.1.3). Catalysed by aconitate hydratase: AU39_06810; aconitate hydratase 2 / 2-methylisocitrate dehydratase: AU39_00805.
(11) cis-Aconitate => Citrate. Citrate <=> cis-Aconitate + H2O (R01325, EC 4.2.1.3). Catalysed by aconitate hydratase: AU39_06810; aconitate hydratase 2 / 2-methylisocitrate dehydratase: AU39_00805.
(12) Citrate => (3S)-Citryl-CoA. Reaction R01322. No gene is listed for this step.
(13) (3S)-Citryl-CoA => Oxaloacetate + Acetyl-CoA. Reaction R00354. No gene is listed for this step.

## Further reactions
  Acetyl-CoA => Malonyl-CoA. ATP + Acetyl-CoA + HCO3- <=> ADP + Orthophosphate + Malonyl-CoA (R00742, EC 6.4.1.2). Catalysed by acetyl-CoA carboxylase, biotin carboxylase subunit: AU39_16575; acetyl-CoA carboxylase carboxyl transferase subunit alpha: AU39_01185; acetyl-CoA carboxylase carboxyl transferase subunit beta: AU39_11890; acetyl-CoA carboxylase biotin carboxyl carrier protein: AU39_16570.
  3-Methylfumaryl-CoA => (3S)-Citramalyl-CoA. 3-Methylfumaryl-CoA + H2O <=> (3S)-Citramalyl-CoA (R09282, EC 4.2.1.153). Catalysed by 3-methylfumaryl-CoA hydratase: AU39_04155.
  Acetoacetyl-CoA => Acetyl-CoA. 2 Acetyl-CoA <=> CoA + Acetoacetyl-CoA (R00238, EC 2.3.1.9). Catalysed by acetyl-CoA C-acetyltransferase: AU39_14545.
  CO2 => Formate. CO2 + Hydrogen <=> Formate (R12754, EC 1.17.98.5). Catalysed by formate dehydrogenase (hydrogenase) / hydrogen-dependent carbon dioxide reductase: AU39_20990, AU39_20995.
  10-Formyltetrahydrofolate => 5,10-Methenyltetrahydrofolate. 5,10-Methenyltetrahydrofolate + H2O <=> 10-Formyltetrahydrofolate + H+ (R01655, EC 3.5.4.9). Catalysed by methylenetetrahydrofolate dehydrogenase (NADP+) / methenyltetrahydrofolate cyclohydrolase: AU39_02665.
  5,10-Methenyltetrahydrofolate => 5,10-Methylenetetrahydrofolate. 5,10-Methylenetetrahydrofolate + NADP+ <=> 5,10-Methenyltetrahydrofolate + NADPH (R01220, EC 1.5.1.5). Catalysed by methylenetetrahydrofolate dehydrogenase (NADP+) / methenyltetrahydrofolate cyclohydrolase: AU39_02665.
  5,10-Methylenetetrahydrofolate => 5-Methyltetrahydrofolate. 5-Methyltetrahydrofolate + NAD+ <=> 5,10-Methylenetetrahydrofolate + NADH + H+ (R07168, EC 1.5.1.54). Catalysed by methylenetetrahydrofolate reductase (NADH): metF (AU39_20200).
  Acetate => Acetyl-CoA. ATP + Acetate + CoA <=> AMP + Diphosphate + Acetyl-CoA (R00235, EC 6.2.1.1). Catalysed by acetyl-CoA synthetase: AU39_20940.

## Modules complete in this genome
  Phosphate acetyltransferase-acetate kinase pathway, acetyl-CoA => acetate (M00579)
